Cardiolipin Biosynthesis CL(i-15:0/21:0/21:0/23:0) (SMP0253176)

Organism: Homo sapiens
Category: Metabolite Pathway / Metabolic

Description:
Cardiolipin (CL) is an important component of the inner mitochondrial membrane where it constitutes about 20% of the total lipid composition. It is essential for the optimal function of numerous enzymes that are involved in mitochondrial energy metabolism (Wikipedia). Cardiolipin biosynthesis occurs mainly in the mitochondria, but there also exists an alternative synthesis route for CDP-diacylglycerol that takes place in the endoplasmic reticulum. This second route may supplement this pathway. All membrane-localized enzymes are coloured dark green in the image. First, dihydroxyacetone phosphate (or glycerone phosphate) from glycolysis is used by the cytosolic enzyme glycerol-3-phosphate dehydrogenase [NAD(+)] to synthesize sn-glycerol 3-phosphate. Second, the mitochondrial outer membrane enzyme glycerol-3-phosphate acyltransferase esterifies an acyl-group to the sn-1 position of sn-glycerol 3-phosphate to form 1-acyl-sn-glycerol 3-phosphate (lysophosphatidic acid or LPA). Third, the enzyme 1-acyl-sn-glycerol-3-phosphate acyltransferase converts LPA into phosphatidic acid (PA or 1,2-diacyl-sn-glycerol 3-phosphate) by esterifying an acyl-group to the sn-2 position of the glycerol backbone. PA is then transferred to the inner mitochondrial membrane to continue cardiolipin synthesis. Fourth, magnesium-dependent phosphatidate cytidylyltransferase catalyzes the conversion of PA into CDP-diacylglycerol. Fifth, CDP-diacylglycerol--glycerol-3-phosphate 3-phosphatidyltransferase synthesizes phosphatidylglycerophosphate (PGP). Sixth, phosphatidylglycerophosphatase and protein-tyrosine phosphatase dephosphorylates PGP to form phosphatidylglycerol (PG). Last, cardiolipin synthase catalyzes the synthesis of cardiolipin by transferring a phosphatidyl group from a second CDP-diacylglycerol to PG. It requires a divalent metal cation cofactor.

Proteins:
Glycerol-3-phosphate dehydrogenase [NAD(+)], cytoplasmic (GPD1, P21695); 1-Acyl-sn-glycerol-3-phosphate acyltransferase epsilon (AGPAT5, Q9NUQ2); Phosphatidate cytidylyltransferase 2 (CDS2, O95674); CDP-diacylglycerol--glycerol-3-phosphate 3-phosphatidyltransferase, mitochondrial (PGS1, Q32NB8); Phosphatidylglycerophosphatase and protein-tyrosine phosphatase 1 (PTPMT1, Q8WUK0); Cardiolipin synthase (CRLS1, Q9UJA2); Glycerol-3-phosphate acyltransferase

Genes in the diagram:
GPAM

Metabolites:
Coenzyme A; Cytidine monophosphate; Cytidine triphosphate; Dihydroxyacetone phosphate; Glycerol 3-phosphate; Heneicosanoyl-CoA; Hydrogen Ion; Isopentadecanoyl-CoA; LysoPA(i-15:0/0:0); NAD; NADH; PG(16:0/16:0); Phosphate; Pyrophosphate; Water

Reactions among these elements:
1. Dihydroxyacetone phosphate + NADH => Glycerol 3-phosphate + NAD; catalysed by Glycerol-3-phosphate dehydrogenase [NAD(+)], cytoplasmic (GPD1)
2. Isopentadecanoyl-CoA + Glycerol 3-phosphate => Coenzyme A + LysoPA(i-15:0/0:0); catalysed by Glycerol-3-phosphate acyltransferase

References:
PMID 16678169, PMID 21173190, PMID 22409430, PMID 16460752, PMID 24549054, PMID 7772607, PMID 14702039, PMID 17974005